1118202.5 (emmamglass/ProbioticsAndWomensHealth): Pyruvate metabolism
Organism: Cruoricaptor ignavus
7 reactions and 9 genes.
The model file names no subsystems; reactions are grouped by the subsystem or pathway that their identifiers have in BiGG, VMH, KEGG or MetaCyc, so a group may be only a fragment of its pathway.
The model names genes by KEGG entries, such as chry:CEY12_10645. These are probably homologs, not this organism's own genes.

- (R)-S-Lactoylglutathione + H2O ⇌ GSH + D-Lactate + H+ in the cytosol. Glyoxalase Ii (EC 3.1.2.6), encoded by ctak:4412677_01591 or chry:CEY12_10645 or crn:CAR_c17140.
- (R)-S-Lactoylglutathione ⇌ 2-Oxopropanal + GSH in the cytosol. (R)-S-Lactoylglutathione methylglyoxal-lyase (isomerizing) (EC 4.4.1.5), encoded by ams:AMIS_34540.
- H2O + Acetyl-CoA → CoA + Acetate + H+ in the cytosol. Acetyl-CoA hydrolase (EC 3.1.2.1), encoded by rrs:RoseRS_0911.
- Ferricytochrome b1 + H2O + Pyruvate ⇌ Ferrocytochrome b1 + CO2 + Acetate + 2 H+ in the cytosol. Pyruvate:Ubiquinone Oxidoreductase (EC 1.2.5.1), encoded by cgh:CGC50_13490.
- Glyoxalate + H2O + Acetyl-CoA → CoA + H+ + L-Malate in the cytosol. Malate Synthase (EC 2.3.3.9, 4.1.3.2), encoded by ctak:4412677_02016.
- FAD + L-Malate ⇌ Oxaloacetate + FADH2 in the cytosol. (S)-Malate:(acceptor) oxidoreductase (EC 1.1.5.4), encoded by cgn:OK18_11965.
- NTP + Pyruvate ⇌ NDP + Phosphoenolpyruvate + H+ in the cytosol. NTP:pyruvate O2-phosphotransferase (EC 2.7.1.40), encoded by cgn:OK18_05170.

Genes: ctak:4412677_01591, chry:CEY12_10645, crn:CAR_c17140, rrs:RoseRS_0911, ctak:4412677_02016, cgh:CGC50_13490, cgn:OK18_11965, ams:AMIS_34540, cgn:OK18_05170